AGORA 1.03 Helicobacter cinaedi CCUG 18818: Fructose and mannose metabolism
Organism: Helicobacter cinaedi CCUG 18818
6 reactions and 5 genes.

reaction | equation | compartment | EC | gene rule | PMID
D-Fructose 1-Phosphate D-Glyceraldehyde-3-Phosphate-Lyase | D-Fructose 1-phosphate <=> Dihydroxyacetone phosphate + D-Glyceraldehyde | cytosol | 4.1.2.13 | 537971.5.peg.1518 | -
Mannose-1-Phosphate Guanylyltransferase (GDP) | GDP + H+ + D-Mannose 1-phosphate => GDP-alpha-D-mannose(2-) + phosphate | cytosol | 2.7.7.22 | 537971.5.peg.941 | -
GDP-D-Mannose Dehydratase | GDP-alpha-D-mannose(2-) => GDP-4-dehydro-6-deoxy-alpha-D-mannose(2-) + H2O | cytosol | 4.2.1.47 | 537971.5.peg.1482 | -
GDP-L-Fucose Synthase | GDP-4-dehydro-6-deoxy-alpha-D-mannose(2-) + H+ + NADPH => GDP-L-fucose(2-) + NADP+ | cytosol | 1.1.1.271 | 537971.5.peg.2246 | -
Phosphomannomutase | D-Mannose 1-phosphate <=> D-Mannose 6-phosphate | cytosol | 5.4.2.8 | 537971.5.peg.1929 | -
Mannose-6-Phosphate Isomerase | D-Mannose 6-phosphate <=> D-Fructose 6-phosphate | cytosol | 5.3.1.8 | 537971.5.peg.941 | -

Genes: 537971.5.peg.1518, 537971.5.peg.2246, 537971.5.peg.1482, 537971.5.peg.941, 537971.5.peg.1929